Peptidoglycan biosynthesis in Staphylococcus lugdunensis HKU09-01
Subsystem of KBase model GCF_000025085.1, a genome-scale metabolic model of Staphylococcus lugdunensis HKU09-01. It holds 7 reactions and 4 genes.
The model file names no subsystems; reactions are grouped by the subsystem or pathway that their identifiers have in BiGG, VMH, KEGG or MetaCyc, so a group may be only a fragment of its pathway.

- H2O + Bactoprenyl diphosphate => Phosphate + 2 H+ + Undecaprenylphosphate in the cytosol. Undecaprenyl-diphosphate phosphohydrolase (EC 3.6.1.27), encoded by SLGD_RS10515.
- Undecaprenylphosphate + UDPMurAc(oyl-L-Ala-D-gamma-Glu-L-Lys-D-Ala-D-Ala) <=> UMP + MurAc(oyl-L-Ala-D-gamma-Glu-L-Lys-D-Ala-D-Ala)-diphospho- undecaprenol in the cytosol. UDPMurAc(oyl-L-Ala-D-gamma-Glu-L-Lys-D-Ala-D-Ala):undecaprenyl-phosphate phospho-N-acetylmuramoyl-pentapeptide-transferase (EC 2.7.8.13), encoded by SLGD_RS08420.
- Undecaprenylphosphate + UDP-N-acetylmuramoyl-L-alanyl-D-glutamyl-6-carboxy-L-lysyl-D-alanyl- D-alanine <=> UMP + Undecaprenyl-diphospho-N-acetylmuramoyl-L-alanyl-D-glutamyl-meso-2-6-diaminopimeloyl-D-alanyl-D-alanine in the cytosol. UDP-N-acetylmuramoyl-L-alanyl-gamma-D-glutamyl-meso-2,6-diaminopimeloyl-D-alanyl-D-alanine:undecaprenyl-phosphate phospho-N-acetylmuramoyl-pentapeptide-transferase (EC 2.7.8.13), encoded by SLGD_RS08420.
- UDP-N-acetylglucosamine + Undecaprenyl-diphospho-N-acetylmuramoyl-L-alanyl-D-glutamyl-meso-2-6-diaminopimeloyl-D-alanyl-D-alanine <=> UDP + Undecaprenyl-diphospho-N-acetylmuramoyl--N-acetylglucosamine-L-ala-D-glu-meso-2-6-diaminopimeloyl-D-ala-D-ala in the cytosol. UDP-N-acetyl-D-glucosamine:undecaprenyl-diphospho-N-acetylmuramoyl-L-alanyl-gamma-D-glutamyl-meso-2,6-diaminopimeloyl-D-alanyl-D-alanine 4-beta-N-acetylglucosaminlytransferase (EC 2.4.1.227), encoded by SLGD_RS07360.
- ATP + NH3 + Undecaprenyl-diphospho-N-acetylmuramoyl--N-acetylglucosamine-L-ala-D-glu-meso-2-6-diaminopimeloyl-D-ala-D-ala => ADP + Phosphate + H+ + Undecaprenyl-diphospho-N-acetylmuramoyl-(N-acetylglucosamine)-L-alanyl-D-glutaminyl-meso-2,6-diaminopimeloyl-D-alanyl-D-alanine in the cytosol. Undecaprenyl-diphospho-N-acetylmuramoyl-(N-acetylglucosamine)- (EC 6.3.1.2), encoded by SLGD_RS07730.
- UDP-N-acetylglucosamine + MurAc(oyl-L-Ala-D-gamma-Glu-L-Lys-D-Ala-D-Ala)-diphospho- undecaprenol <=> UDP + Undecaprenyl-diphospho-N-acetylmuramoyl-(N-acetylglucosamine)-L-alanyl-gamma-D-glutamyl-L-lysyl-D-alanyl-D-alanine in the cytosol. UDP-N-acetyl-D-glucosamine:N-acetyl-alpha-D-muramyl(oyl-L-Ala-gamma-D-Glu-L-Lys-D-Ala-D-Ala)-diphosphoundecaprenol 4-beta-N-acetylglucosaminlytransferase (EC 2.4.1.227), encoded by SLGD_RS07360.
- ATP + NH3 + Undecaprenyl-diphospho-N-acetylmuramoyl-(N-acetylglucosamine)-L-alanyl-gamma-D-glutamyl-L-lysyl-D-alanyl-D-alanine => ADP + Phosphate + H+ + Undecaprenyl-diphospho-N-acetylmuramoyl-(N-acetylglucosamine)-L-alanyl-D-isoglutaminyl-L-lysyl-D-alanyl-D-alanine in the cytosol. Undecaprenyl-diphospho-N-acetylmuramoyl-(N-acetylglucosamine)-L-alanyl-gamma-D-glutamyl-L-lysyl-D-alanyl-D-alanine:ammonia ligase (ADP-forming) (EC 6.3.5.-), encoded by SLGD_RS07730.